Alanine and aspartate metabolism in Salmonella enterica subsp enterica serovar Agona str 60 O 08
Subsystem of AGORA2 Salmonella enterica subsp enterica serovar Agona str 60 O 08, a genome-scale metabolic model of Salmonella enterica subsp enterica serovar Agona str 60 O 08, version 2.01. It holds 12 reactions and 19 genes.

1. Alanine Racemase (ALAR), EC 5.1.1.1
   L-alanine ⇌ D-alanine  (cytosol)
   Genes: 1265664.3.2265.peg or 1265664.3.2343.peg

2. D-alanine--D-alanine ligase (EC 6.3.2.4) (ALAALA)
   2 D-alanine + ATP → ADP + D-Alanyl-D-alanine + H+ + phosphate  (cytosol)

3. D-Amino acid dehydrogenase (DAAD), EC 1.4.99.1
   D-alanine + FAD + H2O → FADH2 + Ammonium + Pyruvate  (cytosol)
   Genes: WP_001266935.1 or SA60_RS17100

4. N-Acetyl-L-Aspartate Amidohydrolase (NACASPAH), EC 3.5.1.15
   N-acetyl-L-aspartate(2-) + H2O → Acetate + L-aspartate  (cytosol)
   Genes: SA60_RS09375

5. Argininosuccinate Synthase (ARGSS), EC 6.3.4.5
   L-aspartate + ATP + L-citrulline → AMP + N(omega)-(L-Arginino)succinate + H+ + Diphosphate  (cytosol)
   Genes: 1265664.3.1655_23.peg

6. Argininosuccinate Lyase (ARGSL), EC 4.3.2.1
   N(omega)-(L-Arginino)succinate ⇌ L-arginine + Fumarate  (cytosol)
   Genes: 1265664.3.3525_26.peg or 1265664.3.485_25.peg

7. Asparagine Synthase (Glutamine-Hydrolysing) (ASNS1), EC 6.3.5.4
   L-aspartate + ATP + L-glutamine + H2O → AMP + L-asparagine + L-glutamate + H+ + Diphosphate  (cytosol)
   Genes: 1265664.3.4685_11.peg

8. L Aspartate ammonia ligase ADP forming (ASPNH4L)
   L-aspartate + ATP + Ammonium ⇌ ADP + L-asparagine + H+ + phosphate  (cytosol)
   Genes: SA60_RS07890 or WP_000442833.1

9. L-Asparagine Amidohydrolase / Cyanoamino Acid Metabolism / Nitrogen Metabolism Ec:3.5.1.1 Ec:3.5.1.38 (r0127)
   L-asparagine + H2O → L-aspartate + Ammonium  (cytosol)
   Genes: 1265664.3.1368_15.peg or 1265664.3.173_15.peg or 1265664.3.554_16.peg

10. asparagine synthetase (ASNS2), EC 6.3.1.1
   L-aspartate + ATP + Ammonium → AMP + L-asparagine + H+ + Diphosphate  (cytosol)
   Genes: 1265664.3.4054.peg

11. L-aspartase (ASPT), EC 4.3.1.1
   L-aspartate → Fumarate + Ammonium  (cytosol)
   Genes: WP_000069440.1 or SA60_RS11165

12. Aspartate Transaminase (ASPTA), EC 2.6.1.1
   2-Oxoglutarate + L-aspartate ⇌ L-glutamate + Oxaloacetate  (cytosol)
   Genes: 1265664.3.1949.peg or 1265664.3.2505.peg